Cardiolipin Biosynthesis CL(10:0/14:1(9Z)/16:1(9Z)/26:0) (PW004606)

Organism: Saccharomyces cerevisiae S288C
Source: YMDB

Reactions of these enzymes among the pathway's metabolites:
1. PA(10:0/14:1(9Z)) + Hydrogen Ion + Cytidine triphosphate => Pyrophosphate + CDP-DG(10:0/14:1(9Z)); enzyme: Phosphatidate cytidylyltransferase (CDS1), Phosphatidate cytidylyltransferase, mitochondrial (TAM41)
2. CDP-DG(10:0/14:1(9Z)) + Glycerol 3-phosphate => PGP(16:0/16:0) + Hydrogen Ion + Cytidine monophosphate; enzyme: CDP-diacylglycerol--glycerol-3-phosphate 3-phosphatidyltransferase (PGS1)
3. PGP(16:0/16:0) + water => phosphate + PG(16:0/16:0); enzyme: Phosphatidylglycerophosphatase GEP4, mitochondrial (GEP4)
4. PG(16:0/16:0) + CDP-DG(16:1(9Z)/26:0) => Cytidine monophosphate + Hydrogen Ion + CL(10:0/14:1(9Z)/16:1(9Z)/26:0); enzyme: Cardiolipin synthase (CRD1)
5. CL(10:0/14:1(9Z)/16:1(9Z)/26:0) => 1-MLCL(0:0/10:0/14:1(9Z)/16:1(9Z)); enzyme: Cld1p (N1P9W4)
6. 2-MLCL(10:0/14:1(9Z)/16:1(9Z)/0:0) => CL(10:0/14:1(9Z)/16:1(9Z)/26:0); enzyme: Taz1p (N1NWI7)

Proteins:
Probable 1-acyl-sn-glycerol-3-phosphate acyltransferase (SLC1, YDL052C, P33333); Glycerol-3-phosphate O-acyltransferase 1 (GPT1, YBL011W, P32784); Glycerol-3-phosphate O-acyltransferase 2 (GPT2, YKR067W, P36148); Lysophospholipid acyltransferase (ALE1, YOR175C, Q08548); CDP-diacylglycerol--glycerol-3-phosphate 3-phosphatidyltransferase (PGS1, YCL004W, P25578); Phosphatidate cytidylyltransferase (CDS1, YBR029C, P38221); Cardiolipin synthase (CRD1, YDL142C, Q07560); Lipase 5 (TGL5, YOR081C, Q12043); Lipase 4 (TGL4, YKR089C, P36165); Phosphatidylglycerophosphatase GEP4, mitochondrial (GEP4, YHR100C, P38812); Taz1p (N1NWI7); Cld1p (N1P9W4); Mitochondrial distribution and morphology protein 35 (MDM35, YKL053C-A, O60200); Mitochondrial distribution and morphology protein 10 (MDM10, YAL010C, P18409); Maintenance of mitochondrial morphology protein 1 (MMM1, YLL006W, P41800); Mitochondrial distribution and morphology protein 34 (MDM34, YGL219C, P53083); Phosphatidate cytidylyltransferase, mitochondrial (TAM41, YGR046W, P53230); Protein UPS1, mitochondrial (UPS1, YLR193C, Q05776); Lysophosphatidic acid:oleoyl-CoA acyltransferase 1 (LOA1, YPR139C, Q06508); Mitochondrial distribution and morphology protein 12 (MDM12, YOL009C, Q92328)

Metabolites:
Coenzyme A; Glycerol 3-phosphate; Pyrophosphate; LPA(16:0/0:0); Cytidine triphosphate; Palmityl-CoA; Dihydroxyacetone phosphate; Cytidine monophosphate; NADPH; NADP; hexadec-2-enoyl-CoA; palmitoyl-CoA; hydron; water; phosphate; PA(16:0/16:1(9Z)); CL(10:0/14:1(9Z)/16:1(9Z)/26:0); 1-MLCL(0:0/10:0/14:1(9Z)/16:1(9Z)); 2-MLCL(10:0/14:1(9Z)/16:1(9Z)/0:0); CDP-DG(10:0/14:1(9Z)); CDP-DG(16:1(9Z)/26:0); PA(10:0/14:1(9Z)); PGP(16:0/16:0); PG(16:0/16:0); Glycerone phosphate